Nicotinate and nicotinamide metabolism in Homo sapiens
Subsystem of ecModel_batch (SysBioChalmers/EnzymeConstrained_humanModels), a genome-scale metabolic model of Homo sapiens. It holds 113 reactions and 48 genes.

- isocitrate + NADP+ -> pmet_HMR_0712 in the peroxisome. (arm), encoded by IDH1 or IDH2.
- 4.7646e-06 prot_O75874 [extracellular] + pmet_HMR_0712 [peroxisome] -> AKG [peroxisome] + CO2 [peroxisome] + NADPH [peroxisome]. (No1), encoded by IDH1.
- 4.7646e-06 prot_P48735 [extracellular] + pmet_HMR_0712 [peroxisome] -> AKG [peroxisome] + CO2 [peroxisome] + NADPH [peroxisome]. (No2), encoded by IDH2.
- 3-hydroxyanthranilate [cytosol] + O2 [cytosol] + 1.1111e-05 prot_P46952 [extracellular] -> 2-amino-3-carboxymuconate semialdehyde [cytosol] + H+ [cytosol]. (No1), encoded by HAAO.
- H2O [cytosol] + NAD+ [cytosol] + 1.6633 prot_Q9BQG2 [extracellular] -> AMP [cytosol] + 2 H+ [cytosol] + nicotinamide D-ribonucleotide [cytosol]. (No1), encoded by NUDT12.
- nicotinamide D-ribonucleotide [cytosol] + PPi [cytosol] + 0.0064152 prot_P43490 [extracellular] -> H+ [cytosol] + nicotinamide [cytosol] + PRPP [cytosol]. (No1), encoded by NAMPT.
- nicotinamide [cytosol] + SAM [cytosol] + 0.00027233 prot_P40261 [extracellular] -> 1-methylnicotinamide [cytosol] + SAH [cytosol]. (No1), encoded by NNMT.
- H+ [cytosol] + nicotinamide [cytosol] + ribose-1-phosphate [cytosol] + 2.5253e-06 prot_P00491 [extracellular] -> nicotinamide ribonucleoside [cytosol] + Pi [cytosol]. (No1), encoded by PNP.
- ATP + nicotinamide ribonucleoside -> pmet_HMR_4265 in the cytosol. (arm), encoded by NMRK2 or NMRK1.
- 0.0001634 prot_Q9NPI5 [extracellular] + pmet_HMR_4265 [cytosol] -> ADP [cytosol] + H+ [cytosol] + nicotinamide D-ribonucleotide [cytosol]. (No1), encoded by NMRK2.
- H2O + nicotinamide D-ribonucleotide -> pmet_HMR_4264 in the cytosol. (arm), encoded by ACP3 or NT5C2 or NT5C1A or NT5C3A or NT5C or NT5E or NT5C3B or NT5C1B or NT5M or NT5C1B-RDH14.
- 9.6117e-07 prot_P15309 [extracellular] + pmet_HMR_4264 [cytosol] -> nicotinamide ribonucleoside [cytosol] + Pi [cytosol]. (No1), encoded by ACP3.
- nicotinamide ribonucleoside [cytosol] + Pi [cytosol] + 2.5253e-06 prot_P00491 [extracellular] -> H+ [cytosol] + nicotinamide [cytosol] + ribose-1-phosphate [cytosol]. (reversible) (No1), encoded by PNP.
- H+ [cytosol] + nicotinamide [cytosol] + PRPP [cytosol] + 0.036216 prot_P43490 [extracellular] -> nicotinamide D-ribonucleotide [cytosol] + PPi [cytosol]. (reversible) (No1), encoded by NAMPT.
- ATP + H+ + nicotinamide D-ribonucleotide -> pmet_NMNATr in the cytosol. Nicotinamide-Nucleotide Adenylyltransferase (arm), encoded by NMNAT2 or NMNAT3.
- 5.1536e-06 prot_Q9BZQ4 [extracellular] + pmet_NMNATr [cytosol] -> NAD+ [cytosol] + PPi [cytosol]. Nicotinamide-Nucleotide Adenylyltransferase (No1), encoded by NMNAT2.
- 5.1536e-06 prot_Q96T66 [extracellular] + pmet_NMNATr [cytosol] -> NAD+ [cytosol] + PPi [cytosol]. Nicotinamide-Nucleotide Adenylyltransferase (No2), encoded by NMNAT3.
- 9.6117e-07 prot_P49902 [extracellular] + pmet_HMR_4264 [cytosol] -> nicotinamide ribonucleoside [cytosol] + Pi [cytosol]. (No2), encoded by NT5C2.
- 9.6117e-07 prot_Q9BXI3 [extracellular] + pmet_HMR_4264 [cytosol] -> nicotinamide ribonucleoside [cytosol] + Pi [cytosol]. (No3), encoded by NT5C1A.
- 9.6117e-07 prot_Q9H0P0 [extracellular] + pmet_HMR_4264 [cytosol] -> nicotinamide ribonucleoside [cytosol] + Pi [cytosol]. (No4), encoded by NT5C3A.
- 2.8607e-07 prot_Q8TCD5 [extracellular] + pmet_HMR_4264 [cytosol] -> nicotinamide ribonucleoside [cytosol] + Pi [cytosol]. (No5), encoded by NT5C.
- 9.6117e-07 prot_P21589 [extracellular] + pmet_HMR_4264 [cytosol] -> nicotinamide ribonucleoside [cytosol] + Pi [cytosol]. (No6), encoded by NT5E.
- 9.6117e-07 prot_Q969T7 [extracellular] + pmet_HMR_4264 [cytosol] -> nicotinamide ribonucleoside [cytosol] + Pi [cytosol]. (No7), encoded by NT5C3B.
- 9.6117e-07 prot_Q96P26 [extracellular] + pmet_HMR_4264 [cytosol] -> nicotinamide ribonucleoside [cytosol] + Pi [cytosol]. (No8), encoded by NT5C1B.
- 2.8607e-07 prot_Q9NPB1 [extracellular] + pmet_HMR_4264 [cytosol] -> nicotinamide ribonucleoside [cytosol] + Pi [cytosol]. (No9), encoded by NT5M.
- 0.0001634 prot_Q9NWW6 [extracellular] + pmet_HMR_4265 [cytosol] -> ADP [cytosol] + H+ [cytosol] + nicotinamide D-ribonucleotide [cytosol]. (No2), encoded by NMRK1.
- 2 H+ [cytosol] + PRPP [cytosol] + quinolinate [cytosol] + 0.0010893 prot_Q15274 [extracellular] -> CO2 [cytosol] + nicotinate ribonucleotide [cytosol] + PPi [cytosol]. (No1), encoded by QPRT.
- H2O + nicotinate ribonucleotide -> pmet_HMR_4252 in the cytosol. (arm), encoded by ACP3 or NT5C2 or NT5C1A or NT5C3A or NT5C or NT5E or NT5C3B or RBAK or NT5C1B or NT5M or NT5C1B-RDH14.
- 9.6117e-07 prot_P15309 [extracellular] + pmet_HMR_4252 [cytosol] -> nicotinate D-ribonucleoside [cytosol] + Pi [cytosol]. (No1), encoded by ACP3.
- ATP + nicotinate D-ribonucleoside -> pmet_HMR_4253 in the cytosol. (arm), encoded by NMRK2 or NMRK1.
- pmet_HMR_4253 [cytosol] + 0.0001634 prot_Q9NPI5 [extracellular] -> ADP [cytosol] + H+ [cytosol] + nicotinate ribonucleotide [cytosol]. (No1), encoded by NMRK2.
- ATP + H+ + nicotinate ribonucleotide -> pmet_HMR_4257 in the cytosol. (arm), encoded by NMNAT2 or NMNAT3 or NMNAT1.
- pmet_HMR_4257 [cytosol] + 5.1536e-06 prot_Q9BZQ4 [extracellular] -> deamido-NAD [cytosol] + PPi [cytosol]. (No1), encoded by NMNAT2.
- deamido-NAD + H2O -> pmet_HMR_4255 in the cytosol. (arm), encoded by NUDT12 or ENPP3 or ENPP1.
- pmet_HMR_4255 [cytosol] + 0.23742 prot_Q9BQG2 [extracellular] -> AMP [cytosol] + 2 H+ [cytosol] + nicotinate ribonucleotide [cytosol]. (No1), encoded by NUDT12.
- nicotinate ribonucleotide [cytosol] + PPi [cytosol] + 0.0007716 prot_Q6XQN6 [extracellular] -> H+ [cytosol] + nicotinate [cytosol] + PRPP [cytosol]. (reversible) (No1), encoded by NAPRT.
- H+ [cytosol] + nicotinate [cytosol] + PRPP [cytosol] + 0.0011111 prot_Q6XQN6 [extracellular] -> nicotinate ribonucleotide [cytosol] + PPi [cytosol]. (No1), encoded by NAPRT.
- 4.2735e-07 prot_O14638 [extracellular] + pmet_HMR_4255 [cytosol] -> AMP [cytosol] + 2 H+ [cytosol] + nicotinate ribonucleotide [cytosol]. (No2), encoded by ENPP3.
- 4.2735e-07 prot_P22413 [extracellular] + pmet_HMR_4255 [cytosol] -> AMP [cytosol] + 2 H+ [cytosol] + nicotinate ribonucleotide [cytosol]. (No3), encoded by ENPP1.
- ATP [cytosol] + deamido-NAD [cytosol] + glutamine [cytosol] + H2O [cytosol] + 9.5785e-05 prot_Q6IA69 [extracellular] -> AMP [cytosol] + glutamate [cytosol] + H+ [cytosol] + NAD+ [cytosol] + PPi [cytosol]. (No1), encoded by NADSYN1.
- ATP [cytosol] + deamido-NAD [cytosol] + NH3 [cytosol] + 9.5785e-05 prot_Q6IA69 [extracellular] -> AMP [cytosol] + NAD+ [cytosol] + PPi [cytosol]. (No1), encoded by NADSYN1.
- deamido-NAD + PPi -> pmet_HMR_4257_REV in the cytosol. (reversible) (arm), encoded by NMNAT2 or NMNAT3 or NMNAT1.
- 5.1536e-06 prot_Q9BZQ4 [extracellular] + pmet_HMR_4257_REV [cytosol] -> ATP [cytosol] + H+ [cytosol] + nicotinate ribonucleotide [cytosol]. (reversible) (No1), encoded by NMNAT2.
- 5.1536e-06 prot_Q96T66 [extracellular] + pmet_HMR_4257_REV [cytosol] -> ATP [cytosol] + H+ [cytosol] + nicotinate ribonucleotide [cytosol]. (reversible) (No2), encoded by NMNAT3.
- 5.1536e-06 prot_Q9HAN9 [extracellular] + pmet_HMR_4257_REV [cytosol] -> ATP [cytosol] + H+ [cytosol] + nicotinate ribonucleotide [cytosol]. (reversible) (No3), encoded by NMNAT1.
- pmet_HMR_4257 [cytosol] + 5.1536e-06 prot_Q96T66 [extracellular] -> deamido-NAD [cytosol] + PPi [cytosol]. (No2), encoded by NMNAT3.
- pmet_HMR_4257 [cytosol] + 5.1536e-06 prot_Q9HAN9 [extracellular] -> deamido-NAD [cytosol] + PPi [cytosol]. (No3), encoded by NMNAT1.
- pmet_HMR_4253 [cytosol] + 0.0001634 prot_Q9NWW6 [extracellular] -> ADP [cytosol] + H+ [cytosol] + nicotinate ribonucleotide [cytosol]. (No2), encoded by NMRK1.
- nicotinate D-ribonucleoside [cytosol] + Pi [cytosol] + 2.5253e-06 prot_P00491 [extracellular] -> H+ [cytosol] + nicotinate [cytosol] + ribose-1-phosphate [cytosol]. (No1), encoded by PNP.
- 9.6117e-07 prot_P49902 [extracellular] + pmet_HMR_4252 [cytosol] -> nicotinate D-ribonucleoside [cytosol] + Pi [cytosol]. (No2), encoded by NT5C2.
- 9.6117e-07 prot_Q9BXI3 [extracellular] + pmet_HMR_4252 [cytosol] -> nicotinate D-ribonucleoside [cytosol] + Pi [cytosol]. (No3), encoded by NT5C1A.
- 9.6117e-07 prot_Q9H0P0 [extracellular] + pmet_HMR_4252 [cytosol] -> nicotinate D-ribonucleoside [cytosol] + Pi [cytosol]. (No4), encoded by NT5C3A.
- 2.8607e-07 prot_Q8TCD5 [extracellular] + pmet_HMR_4252 [cytosol] -> nicotinate D-ribonucleoside [cytosol] + Pi [cytosol]. (No5), encoded by NT5C.
- 9.6117e-07 prot_P21589 [extracellular] + pmet_HMR_4252 [cytosol] -> nicotinate D-ribonucleoside [cytosol] + Pi [cytosol]. (No6), encoded by NT5E.
- 9.6117e-07 prot_Q969T7 [extracellular] + pmet_HMR_4252 [cytosol] -> nicotinate D-ribonucleoside [cytosol] + Pi [cytosol]. (No7), encoded by NT5C3B.
- 2.8607e-07 prot_Q9NYW8 [extracellular] + pmet_HMR_4252 [cytosol] -> nicotinate D-ribonucleoside [cytosol] + Pi [cytosol]. (No8), encoded by RBAK.
- 9.6117e-07 prot_Q96P26 [extracellular] + pmet_HMR_4252 [cytosol] -> nicotinate D-ribonucleoside [cytosol] + Pi [cytosol]. (No9), encoded by NT5C1B.
- 2.8607e-07 prot_Q9NPB1 [extracellular] + pmet_HMR_4252 [cytosol] -> nicotinate D-ribonucleoside [cytosol] + Pi [cytosol]. (No10), encoded by NT5M.
- ATP + H+ + nicotinamide D-ribonucleotide -> pmet_HMR_4267 in the mitochondria. (arm), encoded by NMNAT2 or NMNAT3 or NMNAT1.
- 5.1536e-06 prot_Q9BZQ4 [extracellular] + pmet_HMR_4267 [mitochondria] -> NAD+ [mitochondria] + PPi [mitochondria]. (No1), encoded by NMNAT2.
- 5.1536e-06 prot_Q96T66 [extracellular] + pmet_HMR_4267 [mitochondria] -> NAD+ [mitochondria] + PPi [mitochondria]. (No2), encoded by NMNAT3.
- 5.1536e-06 prot_Q9HAN9 [extracellular] + pmet_HMR_4267 [mitochondria] -> NAD+ [mitochondria] + PPi [mitochondria]. (No3), encoded by NMNAT1.
- ATP + NAD+ -> pmet_HMR_4269 in the cytosol. (arm), encoded by NADK or NADK2.
- pmet_HMR_4269 [cytosol] + 0.00010365 prot_O95544 [extracellular] -> ADP [cytosol] + H+ [cytosol] + NADP+ [cytosol]. (No1), encoded by NADK.
- pmet_HMR_4269 [cytosol] + 0.00010365 prot_Q4G0N4 [extracellular] -> ADP [cytosol] + H+ [cytosol] + NADP+ [cytosol]. (No2), encoded by NADK2.
- H2O + NADP+ -> pmet_HMR_4270 in the cytosol. (arm), encoded by ACP3 or ACP5 or ACP4 or ACP1 or PXYLP1 or ACP6 or ACP7.
- 9.6117e-07 prot_P15309 [extracellular] + pmet_HMR_4270 [cytosol] -> NAD+ [cytosol] + Pi [cytosol]. (No1), encoded by ACP3.
- pmet_HMR_4270 [cytosol] + 1.1574e-06 prot_P13686 [extracellular] -> NAD+ [cytosol] + Pi [cytosol]. (No2), encoded by ACP5.
- pmet_HMR_4270 [cytosol] + 1.1574e-06 prot_Q9BZG2 [extracellular] -> NAD+ [cytosol] + Pi [cytosol]. (No3), encoded by ACP4.
- 1.0767e-06 prot_P24666 [extracellular] + pmet_HMR_4270 [cytosol] -> NAD+ [cytosol] + Pi [cytosol]. (No4), encoded by ACP1.
- pmet_HMR_4270 [cytosol] + 6.0386e-06 prot_Q8TE99 [extracellular] -> NAD+ [cytosol] + Pi [cytosol]. (No5), encoded by PXYLP1.
- pmet_HMR_4270 [cytosol] + 1.1574e-06 prot_Q9NPH0 [extracellular] -> NAD+ [cytosol] + Pi [cytosol]. (No6), encoded by ACP6.
- pmet_HMR_4270 [cytosol] + 1.1574e-06 prot_Q6ZNF0 [extracellular] -> NAD+ [cytosol] + Pi [cytosol]. (No7), encoded by ACP7.
- H2O + NAD+ -> pmet_HMR_7142 in the extracellular. (arm), encoded by CD38 or BST1.
- pmet_HMR_7142 + 4.7975e-06 prot_P28907 -> ADP-ribose + H+ + nicotinamide in the extracellular. (No1), encoded by CD38.
- pmet_HMR_7142 + 4.7975e-06 prot_Q10588 -> ADP-ribose + H+ + nicotinamide in the extracellular. (No2), encoded by BST1.
- H2O + NAD+ -> pmet_HMR_7143 in the cytosol. (arm), encoded by CD38 or BST1.
- 4.7975e-06 prot_P28907 [extracellular] + pmet_HMR_7143 [cytosol] -> ADP-ribose [cytosol] + H+ [cytosol] + nicotinamide [cytosol]. (No1), encoded by CD38.
- 4.7975e-06 prot_Q10588 [extracellular] + pmet_HMR_7143 [cytosol] -> ADP-ribose [cytosol] + H+ [cytosol] + nicotinamide [cytosol]. (No2), encoded by BST1.
- L-arginine + NAD+ -> pmet_HMR_7623 in the cytosol. (arm), encoded by SIRT6 or ART4 or ART1 or ART3 or ART5.
- 1.6614e-07 prot_Q8N6T7 [extracellular] + pmet_HMR_7623 [cytosol] -> omega-N-(ADP-D-ribosyl)-L-arginine [cytosol] + H+ [cytosol] + nicotinamide [cytosol]. (No1), encoded by SIRT6.
- pmet_HMR_7623 [cytosol] + 2.6205e-05 prot_Q93070 [extracellular] -> omega-N-(ADP-D-ribosyl)-L-arginine [cytosol] + H+ [cytosol] + nicotinamide [cytosol]. (No2), encoded by ART4.
- pmet_HMR_7623 [cytosol] + 2.6205e-05 prot_P52961 [extracellular] -> omega-N-(ADP-D-ribosyl)-L-arginine [cytosol] + H+ [cytosol] + nicotinamide [cytosol]. (No3), encoded by ART1.
- pmet_HMR_7623 [cytosol] + 2.6205e-05 prot_Q13508 [extracellular] -> omega-N-(ADP-D-ribosyl)-L-arginine [cytosol] + H+ [cytosol] + nicotinamide [cytosol]. (No4), encoded by ART3.
- pmet_HMR_7623 [cytosol] + 2.6205e-05 prot_Q96L15 [extracellular] -> omega-N-(ADP-D-ribosyl)-L-arginine [cytosol] + H+ [cytosol] + nicotinamide [cytosol]. (No5), encoded by ART5.
- L-arginine + H2O + NAD+ -> pmet_HMR_7625 in the cytosol. (arm), encoded by SIRT6 or ART4 or ART1 or ART3 or ART5.
- 1.6614e-07 prot_Q8N6T7 [extracellular] + pmet_HMR_7625 [cytosol] -> N(omega)-(ADP-D-ribosyl)-L-arginine [cytosol] + nicotinamide [cytosol]. (No1), encoded by SIRT6.
- 2.6205e-05 prot_Q93070 [extracellular] + pmet_HMR_7625 [cytosol] -> N(omega)-(ADP-D-ribosyl)-L-arginine [cytosol] + nicotinamide [cytosol]. (No2), encoded by ART4.
- 2.6205e-05 prot_P52961 [extracellular] + pmet_HMR_7625 [cytosol] -> N(omega)-(ADP-D-ribosyl)-L-arginine [cytosol] + nicotinamide [cytosol]. (No3), encoded by ART1.
- 2.6205e-05 prot_Q13508 [extracellular] + pmet_HMR_7625 [cytosol] -> N(omega)-(ADP-D-ribosyl)-L-arginine [cytosol] + nicotinamide [cytosol]. (No4), encoded by ART3.
- 2.6205e-05 prot_Q96L15 [extracellular] + pmet_HMR_7625 [cytosol] -> N(omega)-(ADP-D-ribosyl)-L-arginine [cytosol] + nicotinamide [cytosol]. (No5), encoded by ART5.
- H2O + NADP+ -> pmet_HMR_7627 in the cytosol. (arm), encoded by CD38 or BST1.
- 0.00016797 prot_P28907 [extracellular] + pmet_HMR_7627 [cytosol] -> ADP-ribose-2-phosphate [cytosol] + H+ [cytosol] + nicotinamide [cytosol]. (No1), encoded by CD38.
- 0.00016797 prot_Q10588 [extracellular] + pmet_HMR_7627 [cytosol] -> ADP-ribose-2-phosphate [cytosol] + H+ [cytosol] + nicotinamide [cytosol]. (No2), encoded by BST1.
- H2O + NADP+ -> pmet_HMR_8788 in the extracellular. (arm), encoded by CD38 or BST1.
- 0.00016797 prot_P28907 + pmet_HMR_8788 -> ADP-ribose-2-phosphate + H+ + nicotinamide in the extracellular. (No1), encoded by CD38.
- 0.00016797 prot_Q10588 + pmet_HMR_8788 -> ADP-ribose-2-phosphate + H+ + nicotinamide in the extracellular. (No2), encoded by BST1.
- ATP [nucleus] + H+ [nucleus] + nicotinamide D-ribonucleotide [nucleus] + 5.1536e-06 prot_Q9HAN9 [extracellular] -> NAD+ [nucleus] + PPi [nucleus]. (No1), encoded by NMNAT1.
- 2 ferricytochrome B5 + H+ + NADH -> pmet_HMR_3992 in the cytosol. (arm), encoded by CYB5R4 or CYB5R3 or CYB5R1 or CYB5R2 or CYB5R5.
- pmet_HMR_3992 [cytosol] + 9.2593e-07 prot_Q7L1T6 [extracellular] -> 2 ferrocytochrome B5 [cytosol] + NAD+ [cytosol]. (No1), encoded by CYB5R4.
- 2 ferrocytochrome B5 + NAD+ -> pmet_HMR_3992_REV in the cytosol. (reversible) (arm), encoded by CYB5R4 or CYB5R3 or CYB5R1 or CYB5R2 or CYB5R5.
- 9.2593e-07 prot_Q7L1T6 [extracellular] + pmet_HMR_3992_REV [cytosol] -> 2 ferricytochrome B5 [cytosol] + H+ [cytosol] + NADH [cytosol]. (reversible) (No1), encoded by CYB5R4.
- 9.2593e-07 prot_P00387 [extracellular] + pmet_HMR_3992_REV [cytosol] -> 2 ferricytochrome B5 [cytosol] + H+ [cytosol] + NADH [cytosol]. (reversible) (No2), encoded by CYB5R3.
- 9.2593e-07 prot_Q9UHQ9 [extracellular] + pmet_HMR_3992_REV [cytosol] -> 2 ferricytochrome B5 [cytosol] + H+ [cytosol] + NADH [cytosol]. (reversible) (No3), encoded by CYB5R1.
- 9.2593e-07 prot_Q6BCY4 [extracellular] + pmet_HMR_3992_REV [cytosol] -> 2 ferricytochrome B5 [cytosol] + H+ [cytosol] + NADH [cytosol]. (reversible) (No4), encoded by CYB5R2.
- 9.2593e-07 prot_Q6IPT4 [extracellular] + pmet_HMR_3992_REV [cytosol] -> 2 ferricytochrome B5 [cytosol] + H+ [cytosol] + NADH [cytosol]. (reversible) (No5), encoded by CYB5R5.
- pmet_HMR_3992 [cytosol] + 9.2593e-07 prot_P00387 [extracellular] -> 2 ferrocytochrome B5 [cytosol] + NAD+ [cytosol]. (No2), encoded by CYB5R3.
- pmet_HMR_3992 [cytosol] + 9.2593e-07 prot_Q9UHQ9 [extracellular] -> 2 ferrocytochrome B5 [cytosol] + NAD+ [cytosol]. (No3), encoded by CYB5R1.
- pmet_HMR_3992 [cytosol] + 9.2593e-07 prot_Q6BCY4 [extracellular] -> 2 ferrocytochrome B5 [cytosol] + NAD+ [cytosol]. (No4), encoded by CYB5R2.
- pmet_HMR_3992 [cytosol] + 9.2593e-07 prot_Q6IPT4 [extracellular] -> 2 ferrocytochrome B5 [cytosol] + NAD+ [cytosol]. (No5), encoded by CYB5R5.
- ATP [nucleus] + H+ [nucleus] + nicotinate ribonucleotide [nucleus] + 5.1536e-06 prot_Q9HAN9 [extracellular] -> deamido-NAD [nucleus] + PPi [nucleus]. (No1), encoded by NMNAT1.
- ATP [nucleus] + deamido-NAD [nucleus] + NH3 [nucleus] + 9.5785e-05 prot_Q6IA69 [extracellular] -> AMP [nucleus] + NAD+ [nucleus] + PPi [nucleus]. (No1), encoded by NADSYN1.
- deamido-NAD [nucleus] + PPi [nucleus] + 5.1536e-06 prot_Q9HAN9 [extracellular] -> ATP [nucleus] + H+ [nucleus] + nicotinate ribonucleotide [nucleus]. (reversible) (No1), encoded by NMNAT1.